Lactobacillus gasseri strain 497_LGAS (Tjmoutinho/Lactobacillus): Drug metabolism - cytochrome P450
Organism: Lactobacillus gasseri
3 reactions and 2 genes.
The model file names no subsystems; reactions are grouped by the subsystem or pathway that their identifiers have in BiGG, VMH, KEGG or MetaCyc, so a group may be only a fragment of its pathway.

reaction | equation | compartment | EC | gene rule | PMID
rxn11838_c: 4-hydroxy-5-phenyltetrahydro-1,3-oxazin-2-one:NAD+ oxidoreductase | NAD + 4-Hydroxy-5-phenyltetrahydro-1,3-oxazin-2-one ⇌ NADH + H+ + 5-Phenyl-1,3-oxazinane-2,4-dione | cytosol | 1.1.1.1 | 1596__SBML_DOTSBML_DOT__peg.1623 or 1596__SBML_DOTSBML_DOT__peg.767 | -
rxn11809_c: alcophosphamide:NAD+ oxidoreductase | NADH + H+ + Aldophosphamide ⇌ NAD + Alcophosphamide | cytosol | 1.1.1.1 | 1596__SBML_DOTSBML_DOT__peg.1623 or 1596__SBML_DOTSBML_DOT__peg.767 | -
rxn11834_c: 2-phenyl-1,3-propanediol monocarbamate:NAD+ oxidoreductase | NAD + 2-Phenyl-1,3-propanediol monocarbamate ⇌ NADH + H+ + 3-Carbamoyl-2-phenylpropionaldehyde | cytosol | 1.1.1.1 | 1596__SBML_DOTSBML_DOT__peg.1623 or 1596__SBML_DOTSBML_DOT__peg.767 | -